Butanoate metabolism in Homo sapiens
Subsystem of MALME_3M (SysBioChalmers/EnzymeConstrained_humanModels), a genome-scale metabolic model of Homo sapiens. It holds 7 reactions and 16 genes.

1. HMR_1436, EC 6.2.1.16
   acetoacetate + ATP + CoA -> acetoacetyl-CoA + AMP + PPi  (cytosol)
   Genes: AACS
   Evidence: PMID 4073493

2. HMR_1434, EC 2.3.1.9
   acetoacetyl-CoA + CoA <-> 2 acetyl-CoA  (cytosol)
   Genes: ACAT2
   Evidence: PMID 10064897, 10806397, 1121274, 11330060, 15733928, 1679347, 16927236, 17236799, 1735445, 1979337, 3194209, 6131897, 6378901, 7911016, 8241273

3. HMR_3163, EC 1.3.99.3
   butyryl-CoA + FAD -> crotonyl-CoA + FADH2  (mitochondria)
   Genes: ACAD10 or ACADM or ACADS or ACAD8 or ACAD9 or ACADSB or ACAD11
   Evidence: PMID 13295225, 3597357

4. HMR_7709, EC 4.2.1.55
   (R)-3-hydroxybutanoyl-CoA <-> crotonyl-CoA + H2O  (mitochondria)
   Genes: ECHDC2

5. HMR_4461, EC 1.1.1.30
   (R)-3-hydroxybutanoate + NAD+ <-> acetoacetate + H+ + NADH  (mitochondria)
   Genes: BDH1 or BDH2
   Evidence: PMID 1639787, 3355176, 3705199, 475768, 719045, 7686368, 8608144, 8679568

6. HMR_4604, EC 2.3.3.10
   acetoacetyl-CoA + acetyl-CoA + H2O -> CoA + H+ + HMG-CoA  (peroxisome)
   Genes: HMGCS1
   Evidence: PMID 11087424, 11108725, 1358203, 7893153

7. HMR_5351, EC 1.1.1.27
   2-hydroxybutyrate + NAD+ <-> 2-oxobutyrate + H+ + NADH  (cytosol)
   Genes: LDHB or UEVLD or LDHC